A KEGG organism pathway
Organism: Sinorhizobium meliloti BL225C (Prokaryotes > Bacteria > Alphaproteobacteria > Sinorhizobium)
Derived from the reference map by orthology, which does not show that the pathway is active here.
Only part of this genome's gene assignments is listed here.

Reactions:
* Sulfate => Adenylyl sulfate. ATP + Sulfate <=> Diphosphate + Adenylyl sulfate (R00529, EC 2.7.7.4). Catalysed by bifunctional enzyme CysN/CysC: SinmeB_6055; sulfate adenylyltransferase subunit 2: SinmeB_6054.
* Adenylyl sulfate => 3'-Phosphoadenylyl sulfate. ATP + Adenylyl sulfate <=> ADP + 3'-Phosphoadenylyl sulfate (R00509, EC 2.7.1.25). Catalysed by bifunctional enzyme CysN/CysC: SinmeB_6055.
* Thiosulfate => Sulfate. Thiosulfate + 5 H2O + 8 Ferricytochrome c <=> 2 Sulfate + 8 Ferrocytochrome c + 10 H+ (R10151). Catalysed by sulfur-oxidizing protein SoxZ: SinmeB_5093.
* Hydrogen sulfide => L-Cysteine. O-Acetyl-L-serine + Hydrogen sulfide <=> L-Cysteine + Acetate (R00897, EC 2.5.1.47). Catalysed by cysteine synthase: SinmeB_3446.

This pathway is Sulfur cycle - Sinorhizobium meliloti BL225C.
KEGG pathway smq01320
Class: Pathway map

Sulfur is one of the six most common chemical elements CHNOPS that constitute living organisms. This map shows a biogeochemical cycle of sulfur compounds and how different microorganisms are responsible for chemical transformations under different environments including atmospheric, hydrospheric and lithospheric environments. Details of chemical reactions and responsible enzymes are shown in map00920 for Sulfur metabolism. Here chemical transformations are represented by KEGG modules, including sulfur reduction from elemental sulfur to hydrogen sulfide by sulfur-reducing bacteria and archaea, sulfide oxidation from hydrogen sulfide to elemental sulfur by sulfur-oxidizing phototrophs, sulfur oxidataion from thiosulfate to sulfate by sulfur-oxidizing chemotrophs, dissimilatory sulfate reduction by sulfate-reducing bacteria and archaea, and assimilatory sulfate reduction by both prokaryotes and eukaryotes excluding animals.

Modules complete in this genome:
* Cysteine biosynthesis, serine => cysteine (M00021)
